Lactobacillus senioris DSM 24302 = JCM 17472 (Tjmoutinho/Lactobacillus): Valine, leucine and isoleucine degradation
Organism: Lentilactobacillus senioris DSM 24302 = JCM 17472
4 reactions and 2 genes.
The model file names no subsystems; reactions are grouped by the subsystem or pathway that their identifiers have in BiGG, VMH, KEGG or MetaCyc, so a group may be only a fragment of its pathway.

reaction | equation | compartment | EC | gene rule | PMID
rxn00676_c: acetyl-CoA:propanoyl-CoA 2-C-acetyltransferase | Acetyl-CoA + Propionyl-CoA <-> CoA + 2-Methylacetoacetyl-CoA | cytosol | 2.3.1.16, 2.3.1.9 | 1423802_._3_._peg_._2196 or 1423802_._3_._peg_._2197 | -
rxn00804_c: L-leucine:NAD+ oxidoreductase(deaminating) | H2O + NAD + L-Leucine -> NADH + NH3 + H+ + 4MOP | cytosol | 1.4.1.9 | - | -
rxn00806_c: L-Leucine:2-oxoglutarate aminotransferase | 2-Oxoglutarate + L-Leucine -> L-Glutamate + 4MOP | cytosol | 2.6.1.42, 2.6.1.6, 2.6.1.67 | - | -
rxn01575_c: L-Isoleucine:2-oxoglutarate aminotransferase | 2-Oxoglutarate + L-Isoleucine -> L-Glutamate + 3MOP | cytosol | 2.6.1.42 | - | -

Genes: 1423802_._3_._peg_._2196, 1423802_._3_._peg_._2197